Sphingolipid metabolism - Bacillus amyloliquefaciens DSM 7
KEGG pathway bao00600
Organism: Bacillus amyloliquefaciens DSM 7 (Prokaryotes > Bacteria > Bacilli > Bacillus)
Projected from a reference pathway through KEGG orthologs, so not all of it need apply to this organism.
Class: Metabolism > Lipid metabolism

## Reactions
Digalactosylceramide => Galactosylceramide. Digalactosylceramide + H2O <=> Galactosylceramide + D-Galactose (R04019, EC 3.2.1.22). Catalysed by alpha-galactosidase: melA (BAMF_2811).
Glucosylceramide => N-Acylsphingosine. Glucosylceramide + H2O <=> D-Glucose + N-Acylsphingosine (R01498, EC 3.2.1.45). Catalysed by glucosylceramidase: RBAM_019350 (BAMF_2031).
alpha-D-Galactosyl-(1->4)-beta-D-galactosyl-(1->4)-beta-D-glucosyl-(1<->1)-ceramide => Lactosylceramide. alpha-D-Galactosyl-(1->4)-beta-D-galactosyl-(1->4)-beta-D-glucosyl-(1<->1)-ceramide + H2O <=> D-Galactose + Lactosylceramide (R03618, EC 3.2.1.22). Catalysed by alpha-galactosidase: melA.
D-Glucosylsphingosine => Sphingosine. D-Glucosylsphingosine + H2O <=> D-Glucose + Sphingosine (R13178, EC 3.2.1.45). Catalysed by glucosylceramidase: RBAM_019350.
